Pathway: Chloroalkane and chloroalkene degradation - Burkholderia cenocepacia HI2424
KEGG pathway bch00625
Organism: Burkholderia cenocepacia HI2424 (Prokaryotes > Bacteria > Betaproteobacteria > Burkholderia)
Projected from a reference pathway through KEGG orthologs, so not all of it need apply to this organism.
Class: Metabolism > Xenobiotics biodegradation and metabolism

Reactions
  Formaldehyde => Formate. Formaldehyde + NAD+ + H2O <=> Formate + NADH + H+ (R00604, EC 1.2.1.46). Catalysed by glutathione-independent formaldehyde dehydrogenase: Bcen2424_5090.
  2-Chloroethanol => Chloroacetaldehyde. 2-Chloroethanol + 2 Ferricytochrome c <=> Chloroacetaldehyde + 2 Ferrocytochrome c + 2 H+ (R05285, EC 1.1.2.8). Catalysed by alcohol dehydrogenase (cytochrome c): Bcen2424_5126.
  Chloroacetaldehyde => Chloroacetic acid. Chloroacetaldehyde + NAD+ + H2O <=> Chloroacetic acid + NADH + H+ (R05286, EC 1.2.1.3). Catalysed by aldehyde dehydrogenase (NAD+): Bcen2424_5904, Bcen2424_2418, Bcen2424_1758, Bcen2424_6094, Bcen2424_3431, Bcen2424_4655, Bcen2424_6671.
  Chloroacetic acid => Glycolate. Chloroacetic acid + H2O <=> Glycolate + Hydrochloric acid (R05287, EC 3.8.1.2, 3.8.1.3). Catalysed by 2-haloacid dehalogenase: Bcen2424_4051, Bcen2424_0516, Bcen2424_2051, Bcen2424_6682; haloacetate dehalogenase: Bcen2424_2964, Bcen2424_6337.
  trans-3-Chloro-2-propene-1-ol => trans-3-Chloroallyl aldehyde. trans-3-Chloro-2-propene-1-ol + NAD+ <=> trans-3-Chloroallyl aldehyde + NADH + H+ (R05233, EC 1.1.1.1). Catalysed by alcohol dehydrogenase: Bcen2424_3424; S-(hydroxymethyl)glutathione dehydrogenase / alcohol dehydrogenase: Bcen2424_2604; alcohol dehydrogenase, propanol-preferring: Bcen2424_4438.
  trans-3-Chloroallyl aldehyde => trans-3-Chloroacrylic acid. trans-3-Chloroallyl aldehyde + H2O <=> trans-3-Chloroacrylic acid + 2 H+ (R05237, EC 1.2.1.3). Catalysed by aldehyde dehydrogenase (NAD+): Bcen2424_5904, Bcen2424_2418, Bcen2424_1758, Bcen2424_6094, Bcen2424_3431, Bcen2424_4655, Bcen2424_6671.
  cis-3-Chloro-2-propene-1-ol => cis-3-Chloroallyl aldehyde. cis-3-Chloro-2-propene-1-ol + NAD+ <=> cis-3-Chloroallyl aldehyde + NADH + H+ (R05234, EC 1.1.1.1). Catalysed by alcohol dehydrogenase: Bcen2424_3424; S-(hydroxymethyl)glutathione dehydrogenase / alcohol dehydrogenase: Bcen2424_2604; alcohol dehydrogenase, propanol-preferring: Bcen2424_4438.
  cis-3-Chloroallyl aldehyde => cis-3-Chloroacrylic acid. cis-3-Chloroallyl aldehyde + H2O <=> cis-3-Chloroacrylic acid + 2 H+ (R05238, EC 1.2.1.3). Catalysed by aldehyde dehydrogenase (NAD+): Bcen2424_5904, Bcen2424_2418, Bcen2424_1758, Bcen2424_6094, Bcen2424_3431, Bcen2424_4655, Bcen2424_6671.
